# Histidine Biosynthesis (SMP0395126)

Organism: Pseudomonas monteilii QM
Category: Metabolite Pathway / Metabolic
Propagated by homology from SMP0000830

## Description
Histidine biosynthesis starts with a product of PRPP biosynthesis pathway, phosphoribosyl pyrophosphate which interacts with a hydrogen ion through an ATP phosphoribosyltransferase resulting in an pyrophosphate and a phosphoribosyl-ATP. The phosphoribosyl-ATP interacts with water through a phosphoribosyl-AMP cyclohydrolase / phosphoribosyl-ATP pyrophosphatase resulting in the release of pyrophosphate, hydrogen ion and a phosphoribosyl-AMP. The same enzyme proceeds to interact with phosphoribosyl-AMP and water resulting in a 1-(5'-Phosphoribosyl)-5-amino-4-imidazolecarboxamide. The product is then isomerized by a N-(5'-phospho-L-ribosyl-formimino)-5-amino-1-(5'-phosphoribosyl)-4-imidazolecarboxamide isomerase resulting in a PhosphoribosylformiminoAICAR-phosphate, which reacts with L-glutamine through an imidazole glycerol phosphate synthase resulting in a L-glutamic acid, hydrogen ion, 5-aminoimidazole-4-carboxamide and a D-erythro-imidazole-glycerol-phosphate. D-erythro-imidazole-glycerol-phosphate reacts with a imidazoleglycerol-phosphate dehydratase / histidinol-phosphatase, dehydrating the compound and resulting in a imidazole acetol-phosphate. Next, imidazole acetol-phosphate reacts with L-glutamic acid through a histidinol-phosphate aminotransferase, releasing oxoglutaric acid and L-histidinol-phosphate. The latter compound interacts with water and a imidazoleglycerol-phosphate dehydratase / histidinol-phosphatase resulting in L-histidinol and phosphate. L-histidinol interacts with a NAD-driven histidinol dehydrogenase resulting in a Histidinal. Histidinal in turn reacts with water in a NAD driven histidinal dehydrogenase resulting in L-Histidine. L-Histidine then represses ATP phosphoribosyltransferase, regulation its own biosynthesis.